One subsystem of model (chan-csu/OptForce_Bdoh), a genome-scale metabolic model of an organism or community that the file does not name: 3 reactions.
The model file names no subsystems; reactions are grouped by the subsystem or pathway that their identifiers have in BiGG, VMH, KEGG or MetaCyc, so a group may be only a fragment of its pathway.

1. rxn00201
   H2O + 4-Oxoglutaramate <-> NH3 + 2-Oxoglutarate

2. rxn11596
   H2O + 4-Imidazolone-5-propanoate <-> Formylisoglutamine

3. RXN-7592
   H2O + Formylisoglutamine <-> Formate + L-isoglutamine

Subsystem: L-histidine degradation VI